# De Novo Triacylglycerol Biosynthesis TG(21:0/20:0/a-15:0) (SMP0035451, PW036353)

Organism: Homo sapiens
Category: Metabolite Pathway / Metabolic

## Summary
A triglyceride (TG, triacylglycerol, TAG, or triacylglyceride) is an ester derived from glycerol and three fatty acids. Triglycerides are the main constituents of body fat in humans and other animals, as well as vegetable fat. They are also present in the blood to enable the bidirectional transference of adipose fat and blood glucose from the liver, and are a major component of human skin oils. (Wikipedia) De novo biosynthesis of triglycerides is also known as the phosphatidic acid pathway, and it is mainly associated with the liver and adipose tissue. All membrane-localized enzymes are coloured dark green in the image. First, dihydroxyacetone phosphate (or glycerone phosphate) from glycolysis is used by the cytosolic enzyme glycerol-3-phosphate dehydrogenase [NAD(+)] to synthesize sn-glycerol 3-phosphate. Second, the mitochondrial outer membrane enzyme glycerol-3-phosphate acyltransferase esterifies an acyl-group to the sn-1 position of sn-glycerol 3-phosphate to form 1-acyl-sn-glycerol 3-phosphate (lysophosphatidic acid or LPA). The next three steps are localized to the endoplasmic reticulum membrane. The enzyme 1-acyl-sn-glycerol-3-phosphate acyltransferase converts LPA into phosphatidic acid (1,2-diacyl-sn-glycerol 3-phosphate) by esterifying an acyl-group to the sn-2 position of the glycerol backbone. Next, magnesium-dependent phosphatidate phosphatase catalyzes the conversion of phosphatidic acid into diacylglycerol. Last, the enzyme diacylglycerol O-acyltransferase synthesizes triacylglycerol from diacylglycerol and a fatty acyl-CoA.

## Reactions
1. NADH + Dihydroxyacetone phosphate + Hydrogen Ion => NAD + Glycerol 3-phosphate; catalyst: Glycerol-3-phosphate dehydrogenase [NAD(+)], cytoplasmic (GPD1)
2. Heneicosanoyl-CoA + Glycerol 3-phosphate => Coenzyme A + LPA(21:0/0:0); catalyst: Glycerol-3-phosphate acyltransferase 1, mitochondrial (GPAM)
3. Eicosanoyl-CoA + LPA(21:0/0:0) => Coenzyme A + PA(21:0/20:0); catalyst: 1-acyl-sn-glycerol-3-phosphate acyltransferase alpha (AGPAT1)
4. Water + PA(21:0/20:0) => DG(21:0/20:0/0:0) + Phosphate; catalyst: Phosphatidate phosphatase LPIN1 (LPIN1)
5. Anteisopentadecanoyl-CoA + DG(21:0/20:0/0:0) => Coenzyme A + TG(21:0/20:0/a-15:0); catalyst: Diacylglycerol O-acyltransferase 1 (DGAT1)

## Linked pathways
Glycolysis via Dihydroxyacetone phosphate

## Proteins
Glycerol-3-phosphate acyltransferase 1, mitochondrial (GPAM, Q9HCL2); Glycerol-3-phosphate dehydrogenase [NAD(+)], cytoplasmic (GPD1, P21695); 1-acyl-sn-glycerol-3-phosphate acyltransferase alpha (AGPAT1, Q99943); Diacylglycerol O-acyltransferase 1 (DGAT1, O75907); Phosphatidate phosphatase LPIN1 (LPIN1, Q14693)

## Metabolites
Anteisopentadecanoyl-CoA; Coenzyme A; DG(21:0/20:0/0:0); Dihydroxyacetone phosphate; Eicosanoyl-CoA; Glycerol 3-phosphate; Heneicosanoyl-CoA; Hydrogen Ion; LPA(21:0/0:0); NAD; NADH; PA(21:0/20:0); Phosphate; TG(21:0/20:0/a-15:0); Water

## References
PMID 18238778, PMID 21873652, PMID 16214399, PMID 8944226, PMID 24549054, PMID 7772607, PMID 14702039, PMID 17974005